One subsystem of Generic genome-scale metabolic model of Homo sapiens (QuantitativeBiology/ai-hackathon-humangem), a genome-scale metabolic model of Homo sapiens: 25 reactions and 13 genes.

- ATP + pantothenate -> ADP + D-4-phosphopantothenate + H+ in the mitochondria. Pantothenate Kinase, Mitochondrial (EC 2.7.1.33), encoded by PANK2. PMID 11479594, 11923312, 12554685. Rhea 16374, 16373; MetaNetX MNXR103050.
- ATP + pantetheine -> ADP + H+ + phosphopantetheine in the mitochondria. ATP:pantothenate 4'-phosphotransferase (EC 2.7.1.33, 2.7.1.34), encoded by PANK3 or PANK2 or PANK1. PMID 13163064, 15105273, 15659606. Rhea 22472; KEGG R02971; MetaNetX MNXR95885.
- H+ + mitoApo-[ACP] + phosphopantetheine -> H2O + mitoACP in the mitochondria. [Acyl-carrier-protein] 4'-pantetheine-phosphohydrolase (EC 3.1.4.14), no gene assigned. PMID 5553404, 5671058. Rhea 20537; KEGG R01623.
- ATP + H+ + phosphopantetheine -> dephospho-CoA + PPi in the mitochondria. ATP:pantetheine-4'-phosphate adenylyltransferase (EC 2.7.7.3), encoded by COASY. PMID 11923312, 11994049, 13163064, 15893380. Rhea 19801; KEGG R03035; MetaNetX MNXR190696.
- ATP + dephospho-CoA -> ADP + CoA + H+ in the mitochondria. ATP:dephospho-CoA 3'-phosphotransferase (EC 2.7.1.24), encoded by COASY. PMID 11923312, 11994049, 13163064, 15893380. Rhea 18245; KEGG R00130; MetaNetX MNXR190944.
- (R)-4-phosphopantothenoyl-cysteine + ADP + H+ <-> ATP + N-pantothenoylcysteine in the mitochondria. ATP:pantothenate 4'-phosphotransferase (EC 2.7.1.33), encoded by PANK2. PMID 10625688, 13630913, 15105273, 15659606, 16040613. KEGG R04391; MetaNetX MNXR95866.
- (R)-4-phosphopantothenoyl-cysteine + H+ -> CO2 + phosphopantetheine in the mitochondria. N-[(R)-4'-Phosphopantothenoyl]-L-cysteine carboxy-lyase (EC 4.1.1.36), no gene assigned. PMID 11923312, 13630913, 15893380, 4459135, 6061681. Rhea 16794, 16793; KEGG R03269; MetaNetX MNXR103098.
- CoA + H2O -> dephospho-CoA + Pi in the lysosome. acid phosphatase 2, lysosomal (CoA) (EC 3.1.3.2), encoded by ACP2. MetaNetX MNXR101016.
- CoA + H2O -> dephospho-CoA + Pi in the extracellular. Lysosomal Acid Phosphorylase (CoA), no gene assigned. MetaNetX MNXR101016.
- dephospho-CoA + H2O -> AMP + 2 H+ + phosphopantetheine in the extracellular. pyrophasphatase (dephospho-CoA, extracellular), no gene assigned. KEGG R03036; MetaNetX MNXR190946.
- H2O + phosphopantetheine -> pantetheine + Pi in the extracellular. Phosphatase, Extracellular, no gene assigned. Rhea 68328; KEGG R10748; MetaNetX MNXR102343.
- ATP + dephospho-CoA -> ADP + CoA + H+ in the cytosol. ATP:dephospho-CoA 3'-phosphotransferase (EC 2.7.1.24), encoded by COASY. PMID 11923312, 11994049, 13163064, 15893380. Rhea 18245; KEGG R00130; MetaNetX MNXR190944.
- [ACP] + H2O -> apo-[ACP] + H+ + phosphopantetheine in the cytosol. [Acyl-carrier-protein] 4'-pantetheine-phosphohydrolase (EC 3.1.4.14), no gene assigned. PMID 220505, 5671058. Rhea 20537; KEGG R01623; MetaNetX MNXR152861.
- apo-[ACP] + CoA -> [ACP] + H+ + PAP in the cytosol. CoA:apo-[acyl-carrier-protein] pantetheinephosphotransferase (EC 2.7.8.-), encoded by AASDHPPT. PMID 12815048, 4561013. Rhea 12068; KEGG R01625; MetaNetX MNXR152859.
- (R)-4-phosphopantothenoyl-cysteine + H+ <-> CO2 + phosphopantetheine in the cytosol. N-[(R)-4'-Phosphopantothenoyl]-L-cysteine carboxy-lyase (EC 4.1.1.36), encoded by PPCDC. PMID 11923312, 13630913, 15893380, 4459135, 6061681. Rhea 16794, 16793; KEGG R03269; MetaNetX MNXR103098.
- ATP + H+ + phosphopantetheine -> dephospho-CoA + PPi in the cytosol. ATP:pantetheine-4'-phosphate adenylyltransferase (EC 2.7.7.3), encoded by COASY. PMID 11923312, 11994049, 13163064, 15893380. Rhea 19801; KEGG R03035; MetaNetX MNXR190696.
- dephospho-CoA + H2O -> AMP + 2 H+ + phosphopantetheine in the cytosol. Dephospho-CoA nucleotidohydrolase (EC 3.6.1.9), encoded by ENPP3 or ENPP1. PMID 11579996, 11946484. KEGG R03036; MetaNetX MNXR190946.
- H2O + phosphopantetheine -> pantetheine + Pi in the cytosol. pantetheine-4'-phosphate phosphohydrolase (EC 3.1.3.110), encoded by PANK4. Rhea 68328; KEGG R10748; MetaNetX MNXR102343.
- ATP + pantetheine -> ADP + H+ + phosphopantetheine in the cytosol. ATP:pantothenate 4'-phosphotransferase (EC 2.7.1.33, 2.7.1.34), encoded by PANK3 or PANK2 or PANK1. PMID 13163064, 15105273, 15659606. Rhea 22472; KEGG R02971; MetaNetX MNXR95885.
- H2O + pantetheine <-> cysteamine + pantothenate in the cytosol. (R)-pantetheine amidohydrolase (EC 3.5.1.92), encoded by VNN1 or VNN2. PMID 13163064. Rhea 13445; KEGG R02973; MetaNetX MNXR103049.
- ATP + pantothenate -> ADP + D-4-phosphopantothenate + H+ in the cytosol. ATP:pantothenate 4'-phosphotransferase (EC 2.7.1.33), encoded by PANK3 or PANK2 or PANK1. PMID 10625688, 11923312, 13630913, 15105273, 15659606, 15893380, 16040613, 17242360, 2995137, 2999132, 4337331, 7084227. Rhea 16373; KEGG R03018; MetaNetX MNXR103050.
- CTP + cysteine + D-4-phosphopantothenate -> (R)-4-phosphopantothenoyl-cysteine + CMP + H+ + PPi in the cytosol. (R)-4'-phosphopantothenate:L-cysteine ligase (EC 6.3.2.5), encoded by PPCS. PMID 11923312, 12906824, 15893380. Rhea 19397; KEGG R04231; MetaNetX MNXR188696.
- (R)-4-phosphopantothenoyl-cysteine + ADP + H+ <-> ATP + N-pantothenoylcysteine in the cytosol. ATP:pantothenate 4'-phosphotransferase (EC 2.7.1.33), encoded by PANK3 or PANK2 or PANK1. PMID 10625688, 13630913, 15105273, 15659606, 16040613. KEGG R04391; MetaNetX MNXR95866.
- H+ + N-pantothenoylcysteine -> CO2 + pantetheine in the cytosol. N-((R)-Pantothenoyl)-L-cysteine carboxy-lyase (EC 4.1.1.30), no gene assigned. PMID 13163064. Rhea 15077; KEGG R02972; MetaNetX MNXR103047.
- ATP + cysteine + D-4-phosphopantothenate -> (R)-4-phosphopantothenoyl-cysteine + AMP + H+ + PPi in the cytosol. Phosphopantothenate-Cysteine Ligase (EC 3.1.3.4), encoded by PPCS. Rhea 25156; KEGG R04230; MetaNetX MNXR103120.

Subsystem: Pantothenate and CoA metabolism